One subsystem of Path2Models BMID000000140560, a genome-scale metabolic model of Geobacillus thermoleovorans CCB_US3_UF5: 8 reactions and 14 genes.
The model assigns no subsystems; reactions are grouped by the KEGG pathway of their KEGG reaction, so a group may be only a fragment of its pathway. Arrows are two-way because the pipeline did not curate directions.

reaction | equation | compartment | EC | gene rule | PMID
5,10-Methylenetetrahydrofolate:glycine hydroxymethyltransferase | (6R)-5,10-methylenetetrahydrofolate + H2O + glycine <=> L-serine + (6S)-5,6,7,8-tetrahydrofolate | intracellular | 2.1.2.1 | GTCCBUS3UF5_37810 or GTCCBUS3UF5_27380 or MetaCyc_GJY8_3172_MONOMER or MetaCyc_GJY8_3861_MONOMER | -
(5-Glutamyl)-peptide:amino-acid 5-glutamyltransferase | H2O + gamma-Glutamyl-beta-cyanoalanine <=> H(+) + 3-cyano-L-alaninate + L-glutamate | intracellular | 2.3.2.2 | GTCCBUS3UF5_37520 | -
gamma-Glutamyl-beta-aminopropiononitrile amidohydrolase | H2O + gamma-glutamyl-beta-aminopropiononitrile <=> β-aminopropionitrile + L-glutamate | intracellular | 2.3.2.2 | GTCCBUS3UF5_37520 | -
RXN-5341.c | H2O + linamarin <=> beta-D-glucose + 2-hydroxy-2-methylpropanenitrile | intracellular | 3.2.1.21 | MetaCyc_GJY8_2699_MONOMER | -
RXN-9674.c | beta-D-glucose + (2R)-2-hydroxy-2-methylbutanenitrile <=> lotaustralin + H2O | intracellular | 3.2.1.21 | MetaCyc_GJY8_2699_MONOMER | -
Formamide amidohydrolase | formamide + H2O <=> NH4(+) + formate | intracellular | 3.5.1.49 | MetaCyc_GJY8_1668_MONOMER or MetaCyc_GJY8_2620_MONOMER | -
L-Asparagine amidohydrolase | NH4(+) + L-aspartate(1-) <=> L-asparagine zwitterion + H2O | intracellular | 3.5.1.1, 3.5.1.38, 3.5.5.4 | GTCCBUS3UF5_25220 or GTCCBUS3UF5_10760 or GTCCBUS3UF5_7790 or MetaCyc_GJY8_2586_MONOMER | -
L-aspartate:ammonia ligase (AMP-forming) | H(+) + diphosphate(3-) + AMP + L-asparagine zwitterion <=> NH4(+) + ATP + L-aspartate(1-) | intracellular | 6.3.1.1, 6.3.5.4 | GTCCBUS3UF5_10760 or GTCCBUS3UF5_25220 or GTCCBUS3UF5_7790 or MetaCyc_GJY8_842_MONOMER or MetaCyc_GJY8_1134_MONOMER | -

Subsystem: Cyanoamino acid metabolism